One subsystem of AGORA2 Streptococcus agalactiae BSU442, a genome-scale metabolic model of Streptococcus agalactiae BSU442, version 2.01: 18 reactions and 1 gene.

- chorismate → 4-hydroxybenzoate + Pyruvate in the cytosol. Chorismate pyruvate lyase (EC 4.1.3.40), no gene assigned.
- 4-hydroxybenzoate + all-trans-Octaprenyl diphosphate → 3-Octaprenyl-4-hydroxybenzoate + Diphosphate in the cytosol. Hydroxybenzoate octaprenyltransferase (EC 2.5.1.39), no gene assigned.
- 3-Octaprenyl-4-hydroxybenzoate + H+ → 2-Octaprenylphenol + CO2 in the cytosol. Octaprenyl-hydroxybenzoate decarboxylase (EC 4.1.1.-), no gene assigned.
- 2-Octaprenylphenol + 2 ATP + 3 H2O + NAD+ → 2-Octaprenyl-6-hydroxyphenol + 2 ADP + 3 H+ + NADH + 2 phosphate in the cytosol. 2-Octaprenylphenol hydroxylase (anaerobic), no gene assigned.
- 2-Octaprenyl-6-hydroxyphenol + S-Adenosyl-L-methionine → 2-Octaprenyl-6-methoxyphenol + S-Adenosyl-L-homocysteine + H+ in the cytosol. 2-octaprenyl-6-hydroxyphenol methylase (EC 2.1.1.222, 2.1.1.64), no gene assigned.
- 2-Octaprenyl-6-methoxyphenol + 2 ATP + 3 H2O + NAD+ → 2-Octaprenyl-6-methoxy-1,4-benzoquinol + 2 ADP + 3 H+ + NADH + 2 phosphate in the cytosol. 2-octaprenyl-6-methoxyphenol hydroxylase (anaerobic) (EC 1.14.13.-), no gene assigned.
- 2-Octaprenyl-6-methoxy-1,4-benzoquinol + S-Adenosyl-L-methionine → 2-Octaprenyl-3-methyl-6-methoxy- 1,4-benzoquinol + S-Adenosyl-L-homocysteine + H+ in the cytosol. 2-Octaprenyl-6-methoxy-benzoquinol methylase (EC 2.1.1.201), no gene assigned.
- 2-Octaprenyl-3-methyl-6-methoxy- 1,4-benzoquinol + 2 ATP + 3 H2O + NAD+ → 2-Octaprenyl-3-methyl-5-hydroxy-6-methoxy-1,4-benzoquinol + 2 ADP + 3 H+ + NADH + 2 phosphate in the cytosol. 2-Octaprenyl-3-methyl-6-methoxy-1,4-benzoquinol hydroxylase (anaerobic) (EC 1.14.13.-), no gene assigned.
- 2-Octaprenyl-3-methyl-5-hydroxy-6-methoxy-1,4-benzoquinol + S-Adenosyl-L-methionine → S-Adenosyl-L-homocysteine + H+ + Ubiquinol-8 in the cytosol. 3-Dimethylubiquinonol 3-methyltransferase (EC 2.1.1.64), no gene assigned.
- S-Adenosyl-L-homocysteine + H+ + Menaquinone 7 → 2-Demethylmenaquinone 7 + S-Adenosyl-L-methionine in the cytosol. S-adenosylmethione:2-demthylmenaquinone methyltransferase (menaquinone 7), reversed (EC 2.1.1.163), no gene assigned.
- 2-Demethylmenaquinone 7 + CO2 + NADH + Diphosphate → 1,4-Dihydroxy-2-naphthoate + all-trans-Heptaprenyl diphosphate + NAD+ in the cytosol. 1,4-dihydroxy-2-naphthoate polyprenyltransferase (EC 2.5.1.74), no gene assigned.
- 1,4-Dihydroxy-2-naphthoate + all-trans-Octaprenyl diphosphate → 2-Demethylmenaquinone 8 + CO2 + H+ + Diphosphate in the cytosol. 1,4-dihydroxy-2-naphthoate octaprenyltransferase, encoded by 1154826.3.805.peg.
- 2-Demethylmenaquinone 8 + S-Adenosyl-L-methionine → S-Adenosyl-L-homocysteine + H+ + Menaquinone 8 in the cytosol. S-adenosylmethione:2-demthylmenaquinone methyltransferase (menaquinone 8), no gene assigned.
- 2-Oxoglutarate + H+ + Isochorismate ⇌ 2-Succinyl-6-hydroxy-2,4-cyclohexadiene-1-carboxylate + CO2 + Pyruvate in the cytosol. 2 succinyl 6 hydroxy 2 4 cyclohexadiene 1 carboxylate synthase (EC 4.2.99.20, 2.2.1.9), no gene assigned.
- 2-Succinyl-6-hydroxy-2,4-cyclohexadiene-1-carboxylate → H2O + o-Succinylbenzoate in the cytosol. O-succinylbenzoate-CoA synthase (EC 4.2.1.-), no gene assigned.
- ATP + CoA + o-Succinylbenzoate → AMP + Diphosphate + O-Succinylbenzoyl-CoA in the cytosol. o-succinylbenzoate-CoA ligase (EC 6.2.1.26), no gene assigned.
- O-Succinylbenzoyl-CoA → CoA + 1,4-Dihydroxy-2-naphthoate in the cytosol. naphthoate synthase (EC 4.1.3.36), no gene assigned.
- chorismate ⇌ Isochorismate in the cytosol. isochorismate synthase (EC 5.4.99.6), no gene assigned.

Subsystem: Ubiquinone and other terpenoid-quinone biosynthesis